# Fatty acid metabolism - Neisseria elongata
KEGG pathway nel01212
Organism: Neisseria elongata (Prokaryotes > Bacteria > Betaproteobacteria > Neisseria)
Derived from the reference map by orthology, which does not show that the pathway is active here.
Class: Pathway map

Fatty acid biosynthesis, elongation (module M00083, complete in this genome)
1) Acetyl-[acyl-carrier protein] + Malonyl-[acyl-carrier protein] => Acetoacetyl-[acp]. Acetyl-[acyl-carrier protein] + Malonyl-[acyl-carrier protein] <=> Acetoacetyl-[acp] + CO2 + Acyl-carrier protein (R04355, EC 2.3.1.179, 2.3.1.41). Catalysed by 3-oxoacyl-[acyl-carrier-protein] synthase I: NELON_03315, NELON_03805; 3-oxoacyl-[acyl-carrier-protein] synthase II: NELON_01670, NELON_03295.
2) Acetoacetyl-[acp] => (3R)-3-Hydroxybutanoyl-[acyl-carrier protein]. (3R)-3-Hydroxybutanoyl-[acyl-carrier protein] + NADP+ <=> Acetoacetyl-[acp] + NADPH + H+ (R04533, EC 1.1.1.100). Catalysed by 3-oxoacyl-[acyl-carrier protein] reductase: fabG (NELON_03300), fabG (NELON_04685).
3) (3R)-3-Hydroxybutanoyl-[acyl-carrier protein] => But-2-enoyl-[acyl-carrier protein]. (3R)-3-Hydroxybutanoyl-[acyl-carrier protein] <=> But-2-enoyl-[acyl-carrier protein] + H2O (R04428, EC 4.2.1.59). Catalysed by 3-hydroxyacyl-[acyl-carrier protein] dehydratase / trans-2-decenoyl-[acyl-carrier protein] isomerase: NELON_03810; 3-hydroxyacyl-[acyl-carrier-protein] dehydratase: NELON_09615.
4) But-2-enoyl-[acyl-carrier protein] => Butyryl-[acp]. Butyryl-[acp] + NAD+ <=> But-2-enoyl-[acyl-carrier protein] + NADH + H+ (R04429, EC 1.3.1.9). Catalysed by enoyl-[acyl-carrier protein] reductase I: NELON_10485. Alternatively: Butyryl-[acp] + NADP+ <=> But-2-enoyl-[acyl-carrier protein] + NADPH + H+ (R04430, EC 1.3.1.10). Catalysed by enoyl-[acyl-carrier protein] reductase I: NELON_10485.
5) Butyryl-[acp] + Malonyl-[acyl-carrier protein] => 3-Oxohexanoyl-[acp]. Butyryl-[acp] + Malonyl-[acyl-carrier protein] <=> 3-Oxohexanoyl-[acp] + CO2 + Acyl-carrier protein (R04952, EC 2.3.1.179, 2.3.1.41). Catalysed by 3-oxoacyl-[acyl-carrier-protein] synthase I: NELON_03315, NELON_03805; 3-oxoacyl-[acyl-carrier-protein] synthase II: NELON_01670, NELON_03295.
6) 3-Oxohexanoyl-[acp] => (3R)-3-Hydroxyhexanoyl-[acyl-carrier protein]. (3R)-3-Hydroxyhexanoyl-[acyl-carrier protein] + NADP+ <=> 3-Oxohexanoyl-[acp] + NADPH + H+ (R04953, EC 1.1.1.100). Catalysed by 3-oxoacyl-[acyl-carrier protein] reductase: fabG.
7) (3R)-3-Hydroxyhexanoyl-[acyl-carrier protein] => trans-Hex-2-enoyl-[acp]. (3R)-3-Hydroxyhexanoyl-[acyl-carrier protein] <=> trans-Hex-2-enoyl-[acp] + H2O (R04954, EC 4.2.1.59). Catalysed by 3-hydroxyacyl-[acyl-carrier protein] dehydratase / trans-2-decenoyl-[acyl-carrier protein] isomerase: NELON_03810; 3-hydroxyacyl-[acyl-carrier-protein] dehydratase: NELON_09615.
8) trans-Hex-2-enoyl-[acp] => Hexanoyl-[acp]. Hexanoyl-[acp] + NAD+ <=> trans-Hex-2-enoyl-[acp] + NADH + H+ (R04955, EC 1.3.1.9). Catalysed by enoyl-[acyl-carrier protein] reductase I: NELON_10485. Alternatively: Hexanoyl-[acp] + NADP+ <=> trans-Hex-2-enoyl-[acp] + NADPH + H+ (R04956, EC 1.3.1.10). Catalysed by enoyl-[acyl-carrier protein] reductase I: NELON_10485.
9) Hexanoyl-[acp] + Malonyl-[acyl-carrier protein] => 3-Oxooctanoyl-[acp]. Hexanoyl-[acp] + Malonyl-[acyl-carrier protein] <=> 3-Oxooctanoyl-[acp] + CO2 + Acyl-carrier protein (R04957, EC 2.3.1.179, 2.3.1.41). Catalysed by 3-oxoacyl-[acyl-carrier-protein] synthase I: NELON_03315, NELON_03805; 3-oxoacyl-[acyl-carrier-protein] synthase II: NELON_01670, NELON_03295.
10) 3-Oxooctanoyl-[acp] => (3R)-3-Hydroxyoctanoyl-[acyl-carrier protein]. (3R)-3-Hydroxyoctanoyl-[acyl-carrier protein] + NADP+ <=> 3-Oxooctanoyl-[acp] + NADPH + H+ (R04536, EC 1.1.1.100). Catalysed by 3-oxoacyl-[acyl-carrier protein] reductase: fabG.
11) (3R)-3-Hydroxyoctanoyl-[acyl-carrier protein] => trans-Oct-2-enoyl-[acp]. (3R)-3-Hydroxyoctanoyl-[acyl-carrier protein] <=> trans-Oct-2-enoyl-[acp] + H2O (R04537, EC 4.2.1.59). Catalysed by 3-hydroxyacyl-[acyl-carrier protein] dehydratase / trans-2-decenoyl-[acyl-carrier protein] isomerase: NELON_03810; 3-hydroxyacyl-[acyl-carrier-protein] dehydratase: NELON_09615.
12) trans-Oct-2-enoyl-[acp] => Octanoyl-[acp]. Octanoyl-[acp] + NAD+ <=> trans-Oct-2-enoyl-[acp] + NADH + H+ (R04958, EC 1.3.1.9). Catalysed by enoyl-[acyl-carrier protein] reductase I: NELON_10485. Alternatively: Octanoyl-[acp] + NADP+ <=> trans-Oct-2-enoyl-[acp] + NADPH + H+ (R04959, EC 1.3.1.10). Catalysed by enoyl-[acyl-carrier protein] reductase I: NELON_10485.
13) Octanoyl-[acp] + Malonyl-[acyl-carrier protein] => 3-Oxodecanoyl-[acp]. Octanoyl-[acp] + Malonyl-[acyl-carrier protein] <=> 3-Oxodecanoyl-[acp] + CO2 + Acyl-carrier protein (R04960, EC 2.3.1.179, 2.3.1.41). Catalysed by 3-oxoacyl-[acyl-carrier-protein] synthase I: NELON_03315, NELON_03805; 3-oxoacyl-[acyl-carrier-protein] synthase II: NELON_01670, NELON_03295.
14) 3-Oxodecanoyl-[acp] => (3R)-3-Hydroxydecanoyl-[acyl-carrier protein]. (3R)-3-Hydroxydecanoyl-[acyl-carrier protein] + NADP+ <=> 3-Oxodecanoyl-[acp] + NADPH (R04534, EC 1.1.1.100). Catalysed by 3-oxoacyl-[acyl-carrier protein] reductase: fabG.
15) (3R)-3-Hydroxydecanoyl-[acyl-carrier protein] => trans-Dec-2-enoyl-[acp]. (3R)-3-Hydroxydecanoyl-[acyl-carrier protein] <=> trans-Dec-2-enoyl-[acp] + H2O (R04535, EC 4.2.1.59). Catalysed by 3-hydroxyacyl-[acyl-carrier protein] dehydratase / trans-2-decenoyl-[acyl-carrier protein] isomerase: NELON_03810; 3-hydroxyacyl-[acyl-carrier-protein] dehydratase: NELON_09615.
16) trans-Dec-2-enoyl-[acp] => Decanoyl-[acp]. Decanoyl-[acp] + NAD+ <=> trans-Dec-2-enoyl-[acp] + NADH + H+ (R04961, EC 1.3.1.9). Catalysed by enoyl-[acyl-carrier protein] reductase I: NELON_10485. Alternatively: Decanoyl-[acp] + NADP+ <=> trans-Dec-2-enoyl-[acp] + NADPH + H+ (R04962, EC 1.3.1.10). Catalysed by enoyl-[acyl-carrier protein] reductase I: NELON_10485.
17) Decanoyl-[acp] + Malonyl-[acyl-carrier protein] => 3-Oxododecanoyl-[acp]. Decanoyl-[acp] + Malonyl-[acyl-carrier protein] <=> 3-Oxododecanoyl-[acp] + CO2 + Acyl-carrier protein (R04963, EC 2.3.1.179, 2.3.1.41). Catalysed by 3-oxoacyl-[acyl-carrier-protein] synthase I: NELON_03315, NELON_03805; 3-oxoacyl-[acyl-carrier-protein] synthase II: NELON_01670, NELON_03295.
18) 3-Oxododecanoyl-[acp] => (3R)-3-Hydroxydodecanoyl-[acyl-carrier protein]. (3R)-3-Hydroxydodecanoyl-[acyl-carrier protein] + NADP+ <=> 3-Oxododecanoyl-[acp] + NADPH + H+ (R04964, EC 1.1.1.100). Catalysed by 3-oxoacyl-[acyl-carrier protein] reductase: fabG.
19) (3R)-3-Hydroxydodecanoyl-[acyl-carrier protein] => trans-Dodec-2-enoyl-[acp]. (3R)-3-Hydroxydodecanoyl-[acyl-carrier protein] <=> trans-Dodec-2-enoyl-[acp] + H2O (R04965, EC 4.2.1.59). Catalysed by 3-hydroxyacyl-[acyl-carrier protein] dehydratase / trans-2-decenoyl-[acyl-carrier protein] isomerase: NELON_03810; 3-hydroxyacyl-[acyl-carrier-protein] dehydratase: NELON_09615.
20) trans-Dodec-2-enoyl-[acp] => Dodecanoyl-[acyl-carrier protein]. Dodecanoyl-[acyl-carrier protein] + NAD+ <=> trans-Dodec-2-enoyl-[acp] + NADH + H+ (R04724, EC 1.3.1.9). Catalysed by enoyl-[acyl-carrier protein] reductase I: NELON_10485. Alternatively: Dodecanoyl-[acyl-carrier protein] + NADP+ <=> trans-Dodec-2-enoyl-[acp] + NADPH + H+ (R04725, EC 1.3.1.10). Catalysed by enoyl-[acyl-carrier protein] reductase I: NELON_10485.
21) Dodecanoyl-[acyl-carrier protein] + Malonyl-[acyl-carrier protein] => 3-Oxotetradecanoyl-[acp]. Dodecanoyl-[acyl-carrier protein] + Malonyl-[acyl-carrier protein] <=> 3-Oxotetradecanoyl-[acp] + CO2 + Acyl-carrier protein (R04726, EC 2.3.1.179, 2.3.1.41). Catalysed by 3-oxoacyl-[acyl-carrier-protein] synthase I: NELON_03315, NELON_03805; 3-oxoacyl-[acyl-carrier-protein] synthase II: NELON_01670, NELON_03295.
22) 3-Oxotetradecanoyl-[acp] => (3R)-3-Hydroxytetradecanoyl-[acyl-carrier protein]. (3R)-3-Hydroxytetradecanoyl-[acyl-carrier protein] + NADP+ <=> 3-Oxotetradecanoyl-[acp] + NADPH + H+ (R04566, EC 1.1.1.100). Catalysed by 3-oxoacyl-[acyl-carrier protein] reductase: fabG.
23) (3R)-3-Hydroxytetradecanoyl-[acyl-carrier protein] => trans-Tetradec-2-enoyl-[acp]. (3R)-3-Hydroxytetradecanoyl-[acyl-carrier protein] <=> trans-Tetradec-2-enoyl-[acp] + H2O (R04568, EC 4.2.1.59). Catalysed by 3-hydroxyacyl-[acyl-carrier protein] dehydratase / trans-2-decenoyl-[acyl-carrier protein] isomerase: NELON_03810; 3-hydroxyacyl-[acyl-carrier-protein] dehydratase: NELON_09615.
24) trans-Tetradec-2-enoyl-[acp] => Tetradecanoyl-[acp]. Tetradecanoyl-[acp] + NAD+ <=> trans-Tetradec-2-enoyl-[acp] + NADH + H+ (R04966, EC 1.3.1.9). Catalysed by enoyl-[acyl-carrier protein] reductase I: NELON_10485. Alternatively: Tetradecanoyl-[acp] + NADP+ <=> trans-Tetradec-2-enoyl-[acp] + NADPH + H+ (R04967, EC 1.3.1.10). Catalysed by enoyl-[acyl-carrier protein] reductase I: NELON_10485.
25) Tetradecanoyl-[acp] + Malonyl-[acyl-carrier protein] => 3-Oxohexadecanoyl-[acp]. Tetradecanoyl-[acp] + Malonyl-[acyl-carrier protein] <=> 3-Oxohexadecanoyl-[acp] + CO2 + Acyl-carrier protein (R04968, EC 2.3.1.179, 2.3.1.41). Catalysed by 3-oxoacyl-[acyl-carrier-protein] synthase I: NELON_03315, NELON_03805; 3-oxoacyl-[acyl-carrier-protein] synthase II: NELON_01670, NELON_03295.
26) 3-Oxohexadecanoyl-[acp] => (3R)-3-Hydroxypalmitoyl-[acyl-carrier protein]. (3R)-3-Hydroxypalmitoyl-[acyl-carrier protein] + NADP+ <=> 3-Oxohexadecanoyl-[acp] + NADPH + H+ (R04543, EC 1.1.1.100). Catalysed by 3-oxoacyl-[acyl-carrier protein] reductase: fabG.
27) (3R)-3-Hydroxypalmitoyl-[acyl-carrier protein] => trans-Hexadec-2-enoyl-[acp]. (3R)-3-Hydroxypalmitoyl-[acyl-carrier protein] <=> trans-Hexadec-2-enoyl-[acp] + H2O (R04544, EC 4.2.1.59). Catalysed by 3-hydroxyacyl-[acyl-carrier protein] dehydratase / trans-2-decenoyl-[acyl-carrier protein] isomerase: NELON_03810; 3-hydroxyacyl-[acyl-carrier-protein] dehydratase: NELON_09615.
28) trans-Hexadec-2-enoyl-[acp] => Hexadecanoyl-[acp]. Hexadecanoyl-[acp] + NAD+ <=> trans-Hexadec-2-enoyl-[acp] + NADH + H+ (R04969, EC 1.3.1.9). Catalysed by enoyl-[acyl-carrier protein] reductase I: NELON_10485. Alternatively: Hexadecanoyl-[acp] + NADP+ <=> trans-Hexadec-2-enoyl-[acp] + NADPH + H+ (R04970, EC 1.3.1.10). Catalysed by enoyl-[acyl-carrier protein] reductase I: NELON_10485.

Fatty acid biosynthesis, initiation (module M00082, complete in this genome)
1) Acetyl-CoA => Malonyl-CoA. ATP + Acetyl-CoA + HCO3- <=> ADP + Orthophosphate + Malonyl-CoA (R00742, EC 6.4.1.2). Catalysed by acetyl-CoA carboxylase, biotin carboxylase subunit: NELON_09975; acetyl-CoA carboxylase carboxyl transferase subunit alpha: NELON_10675; acetyl-CoA carboxylase carboxyl transferase subunit beta: NELON_06760; acetyl-CoA carboxylase biotin carboxyl carrier protein: NELON_09965.
2) Malonyl-CoA => Malonyl-[acyl-carrier protein]. Malonyl-CoA + Acyl-carrier protein <=> CoA + Malonyl-[acyl-carrier protein] (R01626, EC 2.3.1.39). Catalysed by [acyl-carrier-protein] S-malonyltransferase: NELON_02630.
3) From the substrate of step 1: Acetyl-CoA => Acetyl-[acyl-carrier protein]. Reaction R01624. No gene is listed for this step.
4) Acetyl-[acyl-carrier protein] + Malonyl-[acyl-carrier protein] => Acetoacetyl-[acp]. Reaction R04355 (NELON_03315, NELON_03805, NELON_01670, NELON_03295), as in step 1 of module M00083.
* Alternative to steps 3-4: Acetyl-CoA + Malonyl-[acyl-carrier protein] => Acetoacetyl-[acp]. Acetyl-CoA + Malonyl-[acyl-carrier protein] <=> Acetoacetyl-[acp] + CoA + CO2 (R10707, EC 2.3.1.180). Catalysed by 3-oxoacyl-[acyl-carrier-protein] synthase III: NELON_02615.

Further reactions
* Hexadecanoic acid => Palmitoyl-CoA. ATP + Hexadecanoic acid + CoA <=> AMP + Palmitoyl-CoA + Diphosphate (R01280, EC 6.2.1.3). Catalysed by long-chain-fatty-acid---CoA ligase: NELON_06050.
* Hexadecanoyl-[acp] => 3-Oxostearoyl-[acp]. Hexadecanoyl-[acp] + Malonyl-[acyl-carrier protein] <=> 3-Oxostearoyl-[acp] + Acyl-carrier protein + CO2 (R07762, EC 2.3.1.179, 2.3.1.41). Catalysed by 3-oxoacyl-[acyl-carrier-protein] synthase I: NELON_03315, NELON_03805; 3-oxoacyl-[acyl-carrier-protein] synthase II: NELON_01670, NELON_03295.
* 3-Oxostearoyl-[acp] => (3R)-3-Hydroxyoctadecanoyl-[acyl-carrier protein]. 3-Oxostearoyl-[acp] + NADPH + H+ <=> (3R)-3-Hydroxyoctadecanoyl-[acyl-carrier protein] + NADP+ (R07763, EC 1.1.1.100). Catalysed by 3-oxoacyl-[acyl-carrier protein] reductase: fabG.
* (3R)-3-Hydroxyoctadecanoyl-[acyl-carrier protein] => (2E)-Octadecenoyl-[acp]. (3R)-3-Hydroxyoctadecanoyl-[acyl-carrier protein] <=> (2E)-Octadecenoyl-[acp] + H2O (R07764, EC 2.3.1.-, 4.2.1.-). Catalysed by 3-hydroxyacyl-[acyl-carrier-protein] dehydratase: NELON_09615.
* (2E)-Octadecenoyl-[acp] => Octadecanoyl-[acyl-carrier protein]. (2E)-Octadecenoyl-[acp] + NADH + H+ <=> Octadecanoyl-[acyl-carrier protein] + NAD+ (R07765, EC 1.3.1.9). Catalysed by enoyl-[acyl-carrier protein] reductase I: NELON_10485.

Modules complete in this genome
* beta-Oxidation, acyl-CoA synthesis (M00086)
* Fatty acid biosynthesis, initiation (M00082)
* Fatty acid biosynthesis, elongation (M00083)

Related pathways
* Citrate cycle (TCA cycle)
